Cardiolipin Biosynthesis CL(i-13:0/a-17:0/i-16:0/i-24:0)[rac] (SMP0421125)

Organism: Mus musculus
Category: Metabolite Pathway / Metabolic

Summary
Cardiolipin (CL) is an important component of the inner mitochondrial membrane where it constitutes about 20% of the total lipid composition. It is essential for the optimal function of numerous enzymes that are involved in mitochondrial energy metabolism (Wikipedia). Cardiolipin biosynthesis occurs mainly in the mitochondria, but there also exists an alternative synthesis route for CDP-diacylglycerol that takes place in the endoplasmic reticulum. This second route may supplement this pathway. All membrane-localized enzymes are coloured dark green in the image. First, dihydroxyacetone phosphate (or glycerone phosphate) from glycolysis is used by the cytosolic enzyme glycerol-3-phosphate dehydrogenase [NAD(+)] to synthesize sn-glycerol 3-phosphate. Second, the mitochondrial outer membrane enzyme glycerol-3-phosphate acyltransferase esterifies an acyl-group to the sn-1 position of sn-glycerol 3-phosphate to form 1-acyl-sn-glycerol 3-phosphate (lysophosphatidic acid or LPA). Third, the enzyme 1-acyl-sn-glycerol-3-phosphate acyltransferase converts LPA into phosphatidic acid (PA or 1,2-diacyl-sn-glycerol 3-phosphate) by esterifying an acyl-group to the sn-2 position of the glycerol backbone. PA is then transferred to the inner mitochondrial membrane to continue cardiolipin synthesis. Fourth, magnesium-dependent phosphatidate cytidylyltransferase catalyzes the conversion of PA into CDP-diacylglycerol. Fifth, CDP-diacylglycerol--glycerol-3-phosphate 3-phosphatidyltransferase synthesizes phosphatidylglycerophosphate (PGP). Sixth, phosphatidylglycerophosphatase and protein-tyrosine phosphatase dephosphorylates PGP to form phosphatidylglycerol (PG). Last, cardiolipin synthase catalyzes the synthesis of cardiolipin by transferring a phosphatidyl group from a second CDP-diacylglycerol to PG. It requires a divalent metal cation cofactor.

References
PMID 3027100, PMID 3755721, PMID 3015943, PMID 1721057, PMID 16682971, PMID 16141072